B_producta (DriesClose/Validation-PaRMMoSaHN): myo-inositol degradation I
Organism: an organism or community that the file does not name
7 reactions and 10 genes.

1. myo-Inositol:NAD+ 2-oxidoreductase, EC 1.1.1.18
   NAD + L-Inositol <-> H+ + NADH + 2-Inosose  (cytosol)
   Genes: OCPOBL_00585
   KEGG R01183; MetaNetX MNXR100842

2. 2,4,6/3,5-Pentahydroxycyclohexanone hydro-lyase, EC 4.2.1.44
   2-Inosose -> H2O + DKDI  (cytosol)
   Genes: OCPOBL_00600 or OCPOBL_14700 or OCPOBL_14735
   MetaNetX MNXR94805

3. ATP:5-dehydro-2-deoxy-D-gluconate 6-phosphotransferase, EC 2.7.1.92
   ATP + 5-Dehydro-2-deoxy-D-gluconate -> H+ + ADP + DKHP  (cytosol)
   Genes: OCPOBL_14785

4. 2-Deoxy-5-keto-D-gluconic acid 6-phosphate Dihydroxyacetone phosphate-lyase, EC 4.1.2.29
   DKHP <-> 3-Oxopropanoate + Glycerone-phosphate  (cytosol)
   Genes: OCPOBL_11125 or OCPOBL_14685 or OCPOBL_21585 or OCPOBL_25845

5. 3-Oxopropanoate:NAD+ oxidoreductase (decarboxylating, CoA-acetylating), EC 1.2.1.18
   NAD + CoA + 3-Oxopropanoate -> CO2 + NADH + Acetyl-CoA  (cytosol)
   Genes: OCPOBL_13455
   KEGG R00705; MetaNetX MNXR101665

6. 3-Oxopropanoate:NADP+ oxidoreductase (decarboxylating, CoA-acetylating), EC 1.2.1.18
   NADP + CoA + 3-Oxopropanoate -> CO2 + NADPH + Acetyl-CoA  (cytosol)
   Genes: OCPOBL_13455
   KEGG R00706; MetaNetX MNXR106650

7. 3-oxopropanoate:NADP+ oxidoreductase (CoA-malonylating), EC 1.2.1.18
   NADP + CoA + 3-Oxopropanoate <-> H+ + NADPH + Malonyl-CoA  (cytosol)
   Genes: OCPOBL_13455
   KEGG R00740; MetaNetX MNXR106663

Genes: OCPOBL_13455, OCPOBL_00585, OCPOBL_11125, OCPOBL_14685, OCPOBL_21585, OCPOBL_25845, OCPOBL_00600, OCPOBL_14700, OCPOBL_14735, OCPOBL_14785